# Cardiolipin Biosynthesis CL(11:0/a-13:0/i-14:0/i-14:0) (SMP0185971)

Organism: Homo sapiens
Category: Metabolite Pathway / Metabolic

## Description
Cardiolipin (CL) is an important component of the inner mitochondrial membrane where it constitutes about 20% of the total lipid composition. It is essential for the optimal function of numerous enzymes that are involved in mitochondrial energy metabolism (Wikipedia). Cardiolipin biosynthesis occurs mainly in the mitochondria, but there also exists an alternative synthesis route for CDP-diacylglycerol that takes place in the endoplasmic reticulum. This second route may supplement this pathway. All membrane-localized enzymes are coloured dark green in the image. First, dihydroxyacetone phosphate (or glycerone phosphate) from glycolysis is used by the cytosolic enzyme glycerol-3-phosphate dehydrogenase [NAD(+)] to synthesize sn-glycerol 3-phosphate. Second, the mitochondrial outer membrane enzyme glycerol-3-phosphate acyltransferase esterifies an acyl-group to the sn-1 position of sn-glycerol 3-phosphate to form 1-acyl-sn-glycerol 3-phosphate (lysophosphatidic acid or LPA). Third, the enzyme 1-acyl-sn-glycerol-3-phosphate acyltransferase converts LPA into phosphatidic acid (PA or 1,2-diacyl-sn-glycerol 3-phosphate) by esterifying an acyl-group to the sn-2 position of the glycerol backbone. PA is then transferred to the inner mitochondrial membrane to continue cardiolipin synthesis. Fourth, magnesium-dependent phosphatidate cytidylyltransferase catalyzes the conversion of PA into CDP-diacylglycerol. Fifth, CDP-diacylglycerol--glycerol-3-phosphate 3-phosphatidyltransferase synthesizes phosphatidylglycerophosphate (PGP). Sixth, phosphatidylglycerophosphatase and protein-tyrosine phosphatase dephosphorylates PGP to form phosphatidylglycerol (PG). Last, cardiolipin synthase catalyzes the synthesis of cardiolipin by transferring a phosphatidyl group from a second CDP-diacylglycerol to PG. It requires a divalent metal cation cofactor.

## Proteins
Glycerol-3-phosphate dehydrogenase [NAD(+)], cytoplasmic (GPD1, P21695); 1-Acyl-sn-glycerol-3-phosphate acyltransferase epsilon (AGPAT5, Q9NUQ2); Phosphatidate cytidylyltransferase 2 (CDS2, O95674); CDP-diacylglycerol--glycerol-3-phosphate 3-phosphatidyltransferase, mitochondrial (PGS1, Q32NB8); Phosphatidylglycerophosphatase and protein-tyrosine phosphatase 1 (PTPMT1, Q8WUK0); Cardiolipin synthase (CRLS1, Q9UJA2); Glycerol-3-phosphate acyltransferase

## Genes in the diagram
GPAM

## Metabolites
Anteisotridecanoyl-CoA; CDP-DG(i-14:0/i-14:0); Coenzyme A; Cytidine monophosphate; Cytidine triphosphate; Dihydroxyacetone phosphate; Glycerol 3-phosphate; Hydrogen Ion; NAD; NADH; PG(16:0/16:0); Phosphate; Pyrophosphate; Undecanoyl-CoA; Water

## Reactions among these elements
1. Dihydroxyacetone phosphate + NADH => Glycerol 3-phosphate + NAD; catalyst: Glycerol-3-phosphate dehydrogenase [NAD(+)], cytoplasmic (GPD1)

## References
PMID 16678169, PMID 21173190, PMID 22409430, PMID 16460752, PMID 24549054, PMID 7772607, PMID 14702039, PMID 17974005